Transport, extracellular in Staphylococcus aureus M1275 (part 1 of 2)
Subsystem of AGORA2 Staphylococcus aureus M1275, a genome-scale metabolic model of Staphylococcus aureus M1275, version 2.01. It holds 181 reactions and 145 genes.

- 2-Oxobutanoate [extracellular space] + H+ [extracellular space] <-> 2-Oxobutanoate [cytosol] + H+ [cytosol]. 2-Oxobutanoate transport via proton symport, reversible, no gene assigned.
- Acetaldehyde [extracellular space] <-> Acetaldehyde [cytosol]. Acetaldehyde Reversible Transport, no gene assigned.
- N-acetyl-D-glucosamine [extracellular space] + Phosphoenolpyruvate [cytosol] -> N-acetyl-D-glucosamine 6-phosphate(2-) [cytosol] + Pyruvate [cytosol]. N-Acetyl-D-glucosamine transport via PEP:Pyr PTS (EC 2.7.1.69), encoded by unknown gene and WWI_RS09310 and (WWI_RS05145 or WWI_RS12445) and (WWI_RS12445 or WWI_RS05145).
- N-acetylneuraminate [extracellular space] + ATP [cytosol] + H2O [cytosol] -> N-acetylneuraminate [cytosol] + ADP [cytosol] + H+ [cytosol] + phosphate [cytosol]. N-acetylneuraminic acid uptake via ABC transporter, no gene assigned.
- (R)-Acetoin [extracellular space] <-> (R)-Acetoin [cytosol]. R acetoin diffusion, no gene assigned.
- Acetate [extracellular space] <-> Acetate [cytosol]. acetate transporter, no gene assigned.
- Adenosine [extracellular space] + H+ [extracellular space] <-> Adenosine [cytosol] + H+ [cytosol]. Adenosine Transport Cnt3, encoded by WWI_RS06670.
- 2-Oxoglutarate [extracellular space] + H+ [extracellular space] <-> 2-Oxoglutarate [cytosol] + H+ [cytosol]. 2-oxoglutarate reversible transport via symport, encoded by WWI_RS17295.
- L-alanyl-L-aspartate [extracellular space] + ATP [cytosol] + H2O [cytosol] -> ADP [cytosol] + L-alanyl-L-aspartate [cytosol] + H+ [cytosol] + phosphate [cytosol]. L-alanyl-L-aspartate transport via ABC system, encoded by (WWI_RS08870 or WWI_RS08850) or (WWI_RS08880 or WWI_RS08840) or (WWI_RS08845 or WWI_RS08865) or WWI_RS16165 or (WWI_RS05005 or WWI_RS08855 or WWI_RS08860).
- L-alanyl-L-glutamine [extracellular space] + ATP [cytosol] + H2O [cytosol] -> ADP [cytosol] + L-alanyl-L-glutamine [cytosol] + H+ [cytosol] + phosphate [cytosol]. L-alanyl-L-glutamine transport via ABC system, encoded by (WWI_RS08870 or WWI_RS08850) or (WWI_RS08880 or WWI_RS08840) or (WWI_RS08865 or WWI_RS08845) or WWI_RS16165 or (WWI_RS05005 or WWI_RS08855 or WWI_RS08860).
- L-alanyl-L-glutamate [extracellular space] + ATP [cytosol] + H2O [cytosol] -> ADP [cytosol] + L-alanyl-L-glutamate [cytosol] + H+ [cytosol] + phosphate [cytosol]. L-alanyl-L-glutamate transport via ABC system, encoded by (WWI_RS08870 or WWI_RS08850) or (WWI_RS08840 or WWI_RS08880) or (WWI_RS08865 or WWI_RS08845) or WWI_RS16165 or (WWI_RS08860 or WWI_RS05005 or WWI_RS08855).
- L-alanylglycine [extracellular space] + ATP [cytosol] + H2O [cytosol] -> ADP [cytosol] + L-alanylglycine [cytosol] + H+ [cytosol] + phosphate [cytosol]. L-alanylglycine transport via ABC system, encoded by (WWI_RS08850 or WWI_RS08870) or (WWI_RS08880 or WWI_RS08840) or (WWI_RS08865 or WWI_RS08845) or WWI_RS16165 or (WWI_RS08860 or WWI_RS05005 or WWI_RS08855).
- L-alanyl-L-histidine [extracellular space] + ATP [cytosol] + H2O [cytosol] -> ADP [cytosol] + L-alanyl-L-histidine [cytosol] + H+ [cytosol] + phosphate [cytosol]. L-alanyl-L-histidine transport via ABC system, encoded by (WWI_RS08850 or WWI_RS08870) or (WWI_RS08840 or WWI_RS08880) or (WWI_RS08865 or WWI_RS08845) or WWI_RS16165 or (WWI_RS08855 or WWI_RS05005 or WWI_RS08860).
- L-alanyl-L-leucine [extracellular space] + ATP [cytosol] + H2O [cytosol] -> ADP [cytosol] + L-alanyl-L-leucine [cytosol] + H+ [cytosol] + phosphate [cytosol]. L-alanyl-L-leucine transport via ABC system, encoded by (WWI_RS08870 or WWI_RS08850) or (WWI_RS08880 or WWI_RS08840) or (WWI_RS08845 or WWI_RS08865) or WWI_RS16165 or (WWI_RS08860 or WWI_RS05005 or WWI_RS08855).
- L-alanine [extracellular space] <-> L-alanine [cytosol]. Transport of Alanine via Pat4, encoded by 1169272.3.1647.peg or 1169272.3.2364.peg.
- L-alanyl-L-threonine [extracellular space] + ATP [cytosol] + H2O [cytosol] -> ADP [cytosol] + L-alanyl-L-threonine [cytosol] + H+ [cytosol] + phosphate [cytosol]. L-alanyl-L-threonine transport via ABC system, encoded by (WWI_RS08850 or WWI_RS08870) or (WWI_RS08840 or WWI_RS08880) or (WWI_RS08865 or WWI_RS08845) or WWI_RS16165 or (WWI_RS08860 or WWI_RS05005 or WWI_RS08855).
- L-alanine [extracellular space] + H+ [extracellular space] -> L-alanine [cytosol] + H+ [cytosol]. L-alanine transport in via proton symport, encoded by WWI_RS10670.
- L-alanine [extracellular space] + Sodium [extracellular space] -> L-alanine [cytosol] + Sodium [cytosol]. Alanine-Sodium Symporter, encoded by WWI_RS08965.
- Arbutin [extracellular space] + Phosphoenolpyruvate [cytosol] -> Arbutin 6-phosphate [cytosol] + Pyruvate [cytosol]. arbutin transport via PEP:Pyr PTS, encoded by unknown genes and WWI_RS09310 and unknown genes.
- L-arabinose [extracellular space] + ATP [cytosol] + H2O [cytosol] -> ADP [cytosol] + L-arabinose [cytosol] + H+ [cytosol] + phosphate [cytosol]. L-arabinose transport via ABC system (EC 3.6.3.17), encoded by WWI_RS04890.
- L-arginine [extracellular space] + ATP [cytosol] + H2O [cytosol] -> ADP [cytosol] + L-arginine [cytosol] + H+ [cytosol] + phosphate [cytosol]. L-arginine transport via ABC system (EC 3.6.3.21), encoded by 1169272.3.1804_30.peg.
- L-arginine [extracellular space] + Ornithine [cytosol] <-> L-arginine [cytosol] + Ornithine [extracellular space]. Y+Lat2 Utilized Transport, encoded by 1169272.3.1115.peg or 1169272.3.19.peg or 1169272.3.2559.peg.
- Arsenobetaine [extracellular space] + ATP [cytosol] + H2O [cytosol] -> ADP [cytosol] + Arsenobetaine [cytosol] + H+ [cytosol] + phosphate [cytosol]. arsenobetaine transport in via ABC system, encoded by unknown genes and WWI_RS07650.
- Arsenobetaine [extracellular space] + H+ [extracellular space] <-> Arsenobetaine [cytosol] + H+ [cytosol]. arsenobetaine transport in via proton symport, encoded by WWI_RS10630 or WWI_RS14805.
- arsenite [extracellular space] <-> arsenite [cytosol]. arsenite transport via diffusion, encoded by WWI_RS12670.
- arsenate [extracellular space] <-> arsenate [cytosol]. Arsenate transport via permease, encoded by WWI_RS12670.
- L-aspartate [extracellular space] + H+ [extracellular space] <-> L-aspartate [cytosol] + H+ [cytosol]. L-aspartate reversible transport via proton symport, encoded by WWI_RS15755.
- ATP [cytosol] + Biotin [extracellular space] + H2O [cytosol] -> ADP [cytosol] + Biotin [cytosol] + H+ [cytosol] + phosphate [cytosol]. Biotin transport via ABC system, no gene assigned.
- Benzamide [extracellular space] + H+ [extracellular space] <-> Benzamide [cytosol] + H+ [cytosol]. Benzamide transport via proton symport, no gene assigned.
- benzoate [cytosol] -> benzoate [extracellular space]. beta-glucuronidase reaction product export Benzoate, no gene assigned.
- calcium(2+) [extracellular space] + H+ [cytosol] -> calcium(2+) [cytosol] + H+ [extracellular space]. Calcium transport via proton antiport, irreversible, no gene assigned.
- ATP [cytosol] + Cadmium [cytosol] + H2O [cytosol] -> ADP [cytosol] + Cadmium [extracellular space] + H+ [cytosol] + phosphate [cytosol]. cadmium transport out via ABC system (EC 3.6.3.3, 3.6.3.46), encoded by WWI_RS16610.
- ATP [cytosol] + L-cysteinylglycine [extracellular space] + H2O [cytosol] -> ADP [cytosol] + L-cysteinylglycine [cytosol] + H+ [cytosol] + phosphate [cytosol]. L-cysteinylglycine transport via ABC system, encoded by (WWI_RS08870 or WWI_RS08850) or (WWI_RS08840 or WWI_RS08880) or (WWI_RS08845 or WWI_RS08865) or WWI_RS16165 or (WWI_RS08860 or WWI_RS05005 or WWI_RS08855).
- ATP [cytosol] + Choline [extracellular space] + H2O [cytosol] -> ADP [cytosol] + Choline [cytosol] + H+ [cytosol] + phosphate [cytosol]. choline transport via ABC system, encoded by (WWI_RS16060 and WWI_RS16075 and WWI_RS16070 and WWI_RS16065) or WWI_RS07655.
- Choline [extracellular space] + H+ [extracellular space] <-> Choline [cytosol] + H+ [cytosol]. choline transport via proton symport, reversible, encoded by WWI_RS16900.
- ATP [cytosol] + Choline sulfate [extracellular space] + H2O [cytosol] -> ADP [cytosol] + Choline sulfate [cytosol] + H+ [cytosol] + phosphate [cytosol]. Choline ABC transport, encoded by WWI_RS16060 and WWI_RS16075 and WWI_RS16070 and WWI_RS16065.
- CO2 [extracellular space] <-> CO2 [cytosol]. CO2 Transporter via Diffusion, no gene assigned.
- Co2+ [cytosol] <-> Co2+ [extracellular space]. cobalt transport in/out via permease (no H+), encoded by WWI_RS15725 or WWI_RS15575.
- ATP [cytosol] + L-Carnitine [extracellular space] + H2O [cytosol] -> ADP [cytosol] + L-Carnitine [cytosol] + H+ [cytosol] + phosphate [cytosol]. L-carnitine transport via ABC system, encoded by WWI_RS16070 and WWI_RS16065 and WWI_RS16075 and WWI_RS16060.
- ATP [cytosol] + crotonobetaine [extracellular space] + H2O [cytosol] -> ADP [cytosol] + crotonobetaine [cytosol] + H+ [cytosol] + phosphate [cytosol]. Crotono-betaine ABC transport, encoded by WWI_RS07650 and unknown genes.
- ATP [cytosol] + L-cysteine [extracellular space] + H2O [cytosol] -> ADP [cytosol] + L-cysteine [cytosol] + H+ [cytosol] + phosphate [cytosol]. L-cysteine transport via ABC system (EC 3.6.3.21), encoded by WWI_RS15905.
- Cytidine [extracellular space] + H+ [extracellular space] -> Cytidine [cytosol] + H+ [cytosol]. cytidine transport in via proton symport, encoded by WWI_RS06670.
- Cytidine [extracellular space] + Sodium [extracellular space] -> Cytidine [cytosol] + Sodium [cytosol]. Cytidine Transport in via Sodium Symport, encoded by WWI_RS05370.
- Diacetyl [cytosol] + H+ [extracellular space] -> Diacetyl [extracellular space] + H+ [cytosol]. diacetyl transport out via proton antiport, no gene assigned.
- 2-deoxyadenosine [extracellular space] + H+ [extracellular space] <-> 2-deoxyadenosine [cytosol] + H+ [cytosol]. deoxyadenosine transport in via proton symport reversible, encoded by unknown gene and WWI_RS06670.
- D-alanine [extracellular space] + H+ [extracellular space] <-> D-alanine [cytosol] + H+ [cytosol]. D-Alanine Transport via Proton Symport, encoded by (WWI_RS12300 or WWI_RS16025) or WWI_RS10670 or (unknown gene and (WWI_RS16025 or WWI_RS12300)).
- Deoxycytidine [extracellular space] + H+ [extracellular space] <-> Deoxycytidine [cytosol] + H+ [cytosol]. deoxycytidine transport in via proton symport reversible, encoded by WWI_RS06670.
- ATP [cytosol] + Gemcitabine [extracellular space] + H2O [cytosol] -> ADP [cytosol] + Gemcitabine [cytosol] + H+ [cytosol] + phosphate [cytosol]. Gemcitabine (2,2-difluorodeoxycytidine) Purine nucleoside ABC transporter, no gene assigned.
- 2,2-Difluorodeoxyuridine [cytosol] -> 2,2-Difluorodeoxyuridine [extracellular space]. 2,2-Difluorodeoxyuridine export, no gene assigned.
- Deoxyguanosine [extracellular space] + H+ [extracellular space] -> Deoxyguanosine [cytosol] + H+ [cytosol]. deoxyguanosine transport in via proton symport, encoded by WWI_RS06670.
- Deoxyinosine [extracellular space] + H+ [extracellular space] -> Deoxyinosine [cytosol] + H+ [cytosol]. deoxyinosine transport in via proton symport, encoded by WWI_RS06670.
- ATP [cytosol] + 2-deoxy-D-ribose [extracellular space] + H2O [cytosol] -> ADP [cytosol] + 2-deoxy-D-ribose [cytosol] + H+ [cytosol] + phosphate [cytosol]. Deoxyribose transport via ABC system, encoded by unknown genes and WWI_RS05165 and unknown gene.
- H+ [extracellular space] + D-serine [extracellular space] <-> H+ [cytosol] + D-serine [cytosol]. d_Serine transport via proton symport, encoded by WWI_RS12300 or WWI_RS16025.
- Deoxyuridine [extracellular space] + H+ [extracellular space] -> Deoxyuridine [cytosol] + H+ [cytosol]. deoxyuridine transport in via proton symport, encoded by WWI_RS06670.
- H+ [extracellular space] + D-lactate [extracellular space] <-> H+ [cytosol] + D-lactate [cytosol]. D-Lactate Transport via Proton Symport, no gene assigned.
- Ethanol [extracellular space] + H+ [extracellular space] <-> Ethanol [cytosol] + H+ [cytosol]. ethanol reversible transport via proton symport, no gene assigned.
- L-Fucose 1-phosphate [extracellular space] + 2 phosphate [cytosol] <-> L-Fucose 1-phosphate [cytosol] + 2 phosphate [extracellular space]. Fucose 1-phosphate transport via phosphate antiport, encoded by WWI_RS04930.
- ATP [cytosol] + Fe2+ [extracellular space] + H2O [cytosol] -> ADP [cytosol] + Fe2+ [cytosol] + H+ [cytosol] + phosphate [cytosol]. iron (II) transport via ABC system, encoded by WWI_RS16745 or WWI_RS16575.
- ATP [cytosol] + Fe3+ [extracellular space] + H2O [cytosol] -> ADP [cytosol] + Fe3+ [cytosol] + H+ [cytosol] + phosphate [cytosol]. iron (III) transport via ABC system (EC 3.6.3.30), no gene assigned.
- Fe3+ [extracellular space] -> Fe3+ [cytosol]. iron III transport, encoded by WWI_RS05515 and WWI_RS05520.
- ATP [cytosol] + Ferrichrome [extracellular space] + H2O [cytosol] -> ADP [cytosol] + Ferrichrome [cytosol] + H+ [cytosol] + phosphate [cytosol]. Ferrichrome transport via ABC module, encoded by ((WWI_RS07710 or WWI_RS07705) and WWI_RS07715 and WWI_RS07720) or unknown genes and WWI_RS07295 and unknown gene) or (WWI_RS14760 and WWI_RS14755) or (WWI_RS09085 or WWI_RS14765 or WWI_RS04410).
- ATP [cytosol] + 2 Citrate [extracellular space] + Fe3+ [extracellular space] + H2O [cytosol] -> ADP [cytosol] + 2 Citrate [cytosol] + Fe3+ [cytosol] + H+ [cytosol] + phosphate [cytosol]. iron (III) dicitrate transport via ABC system, encoded by WWI_RS07110.
- ATP [cytosol] + Folate [cytosol] + H2O [cytosol] -> ADP [cytosol] + Folate [extracellular space] + H+ [cytosol] + phosphate [cytosol]. Folate Transport by ABCa11, encoded by 1169272.3.2148_27.peg.
- Formate [extracellular space] + H+ [extracellular space] <-> Formate [cytosol] + H+ [cytosol]. formate transport in via proton symport, encoded by WWI_RS15850 or WWI_RS05330.
- D-Fructose [extracellular space] + Phosphoenolpyruvate [cytosol] -> D-Fructose 1-phosphate [cytosol] + Pyruvate [cytosol]. D-fructose transport via PEP:Pyr PTS, encoded by unknown gene and WWI_RS07545 and WWI_RS09310 and WWI_RS07545 and WWI_RS07545.
- D-Glucose 6-phosphate [extracellular space] + 2 phosphate [cytosol] -> D-Glucose 6-phosphate [cytosol] + 2 phosphate [extracellular space]. Glucose-6-phosphate transport via phosphate antiport, encoded by WWI_RS04930.
- galactitol [extracellular space] + Phosphoenolpyruvate [cytosol] -> Galactitol 1-phosphate [cytosol] + Pyruvate [cytosol]. Galactitol transport via PEP:Pyr PTS, encoded by WWI_RS05055 and WWI_RS09310 and unknown gene and WWI_RS05045 and WWI_RS05050.
- ATP [cytosol] + D-Galactose [extracellular space] + H2O [cytosol] -> ADP [cytosol] + D-Galactose [cytosol] + H+ [cytosol] + phosphate [cytosol]. D-galactose transport via ABC system (EC 3.6.3.17), no gene assigned.
- D-Glucosamine [extracellular space] + Phosphoenolpyruvate [cytosol] -> D-Glucosamine 6-phosphate [cytosol] + Pyruvate [cytosol]. D-glucosamine transport via PEP:Pyr PTS, encoded by WWI_RS09310 and unknown gene.
- ATP [cytosol] + gamma-butyrobetaine [extracellular space] + H2O [cytosol] -> ADP [cytosol] + gamma-butyrobetaine [cytosol] + H+ [cytosol] + phosphate [cytosol]. gbbtn[c] ABC transport, encoded by unknown genes and WWI_RS07650.
- D-gluconate [extracellular space] + H+ [extracellular space] <-> D-gluconate [cytosol] + H+ [cytosol]. D-gluconate transport via proton symport, reversible, encoded by WWI_RS16345.
- ATP [cytosol] + D-glucose [extracellular space] + H2O [cytosol] -> ADP [cytosol] + D-glucose [cytosol] + H+ [cytosol] + phosphate [cytosol]. D-glucose transport via ABC system (EC 3.6.3.17), encoded by WWI_RS04890.
- D-glucose [extracellular space] + Phosphoenolpyruvate [cytosol] -> D-Glucose 6-phosphate [cytosol] + Pyruvate [cytosol]. D-glucose transport via PEP:Pyr PTS, encoded by ((WWI_RS16515 or WWI_RS04770) and (WWI_RS16515 or WWI_RS04770 or WWI_RS10990) and (WWI_RS16515 or WWI_RS04770)) or (unknown gene and (WWI_RS04770 or WWI_RS16515) and (WWI_RS10990 or WWI_RS16515 or WWI_RS04770) and WWI_RS09310 and (WWI_RS16515 or WWI_RS04770)) or (WWI_RS05030 and WWI_RS05030).
- ATP [cytosol] + L-glutamine [extracellular space] + H2O [cytosol] -> ADP [cytosol] + L-glutamine [cytosol] + H+ [cytosol] + phosphate [cytosol]. L-glutamine transport via ABC system (EC 3.6.3.21), encoded by 1169272.3.1803_24.peg.
- ATP [cytosol] + L-glutamate [extracellular space] + H2O [cytosol] -> ADP [cytosol] + L-glutamate [cytosol] + H+ [cytosol] + phosphate [cytosol]. L-glutamate transport via ABC system (EC 3.6.3.21), encoded by WWI_RS13115.
- L-glutamate [extracellular space] + H+ [extracellular space] <-> L-glutamate [cytosol] + H+ [cytosol]. L-glutamate transport via proton symport, reversible, encoded by WWI_RS15755.
- ATP [cytosol] + Glycyl-L-asparagine [extracellular space] + H2O [cytosol] -> ADP [cytosol] + Glycyl-L-asparagine [cytosol] + H+ [cytosol] + phosphate [cytosol]. Glycyl-L-asparagine transport via ABC system, encoded by (WWI_RS08850 or WWI_RS08870) or (WWI_RS08840 or WWI_RS08880) or (WWI_RS08865 or WWI_RS08845) or WWI_RS16165 or (WWI_RS05005 or WWI_RS08855 or WWI_RS08860).
- ATP [cytosol] + Glycyl-L-aspartate [extracellular space] + H2O [cytosol] -> ADP [cytosol] + Glycyl-L-aspartate [cytosol] + H+ [cytosol] + phosphate [cytosol]. Glycyl-L-aspartate transport via ABC system, encoded by (WWI_RS08850 or WWI_RS08870) or (WWI_RS08840 or WWI_RS08880) or (WWI_RS08845 or WWI_RS08865) or WWI_RS16165 or (WWI_RS08855 or WWI_RS05005 or WWI_RS08860).
- ATP [cytosol] + glycine betaine [extracellular space] + H2O [cytosol] -> ADP [cytosol] + glycine betaine [cytosol] + H+ [cytosol] + phosphate [cytosol]. Glycine betaine transport via ABC system, encoded by (WWI_RS07650 and unknown genes or WWI_RS07650.
- glycine betaine [extracellular space] + H+ [extracellular space] <-> glycine betaine [cytosol] + H+ [cytosol]. Glycine betaine transport via proton symport, reversible, encoded by WWI_RS10630 or WWI_RS14805.
- Glycerol 3-phosphate [extracellular space] + H+ [extracellular space] -> Glycerol 3-phosphate [cytosol] + H+ [cytosol]. glycerol-3-phosphate transport in via proton symport irreversible, encoded by WWI_RS05485.
- ATP [cytosol] + Gly-Cys [extracellular space] + H2O [cytosol] -> ADP [cytosol] + Gly-Cys [cytosol] + H+ [cytosol] + phosphate [cytosol]. Gly-Cys ABC transporter, encoded by (WWI_RS08850 or WWI_RS08870) or (WWI_RS08880 or WWI_RS08840) or (WWI_RS08845 or WWI_RS08865) or WWI_RS16165 or (WWI_RS08855 or WWI_RS05005 or WWI_RS08860).
- Glycerol [cytosol] <-> Glycerol [extracellular space]. Glycerol Transport via Channel, encoded by WWI_RS10375.
- ATP [cytosol] + Glycyl-L-glutamine [extracellular space] + H2O [cytosol] -> ADP [cytosol] + Glycyl-L-glutamine [cytosol] + H+ [cytosol] + phosphate [cytosol]. Glycyl-L-glutamine transport via ABC system, encoded by (WWI_RS08850 or WWI_RS08870) or (WWI_RS08880 or WWI_RS08840) or (WWI_RS08845 or WWI_RS08865) or WWI_RS16165 or (WWI_RS08860 or WWI_RS05005 or WWI_RS08855).
- ATP [cytosol] + Glycyl-L-glutamate [extracellular space] + H2O [cytosol] -> ADP [cytosol] + Glycyl-L-glutamate [cytosol] + H+ [cytosol] + phosphate [cytosol]. Glycyl-L-glutamate transport via ABC system, encoded by (WWI_RS08850 or WWI_RS08870) or (WWI_RS08880 or WWI_RS08840) or (WWI_RS08845 or WWI_RS08865) or WWI_RS16165 or (WWI_RS08860 or WWI_RS08855 or WWI_RS05005).
- Glycylleucine [extracellular space] + H+ [extracellular space] -> Glycylleucine [cytosol] + H+ [cytosol]. Transport of Glycylleucine by the Apical Pept1 Amino Acid Transporters, encoded by (WWI_RS08850 or WWI_RS08870) or (WWI_RS08880 or WWI_RS08840) or (WWI_RS08865 or WWI_RS08845) or WWI_RS16165 or (WWI_RS08855 or WWI_RS05005 or WWI_RS08860).